Tyrosine metabolism in an organism or community that the file does not name
Subsystem of workspaceSIIIKEstillAddingMetsAndMBs12thSep (franciscozorrilla/Chalmers-iGEM2018), a genome-scale metabolic model of an organism or community that the file does not name. It holds 24 reactions and 20 genes.

reaction | equation | compartment | EC | gene rule | PMID
aldehyde dehydrogenase (2-methylbutanol, NAD) | 2-methylbutanal + H+ + NADH => 2-methylbutanol + NAD | system | 1.1.1.-, 1.1.1.1, 1.1.1.284 | KQC41216.1 or KQC41839.1 or KQC42048.1 or KQC44098.1 or KQC45115.1 or KQC45551.1 | -
aldehyde dehydrogenase (2-phenylethanol, NAD) | H+ + NADH + phenylacetaldehyde => 2-phenylethanol + NAD | system | 1.1.1.-, 1.1.1.1, 1.1.1.284 | KQC41216.1 or KQC41839.1 or KQC42048.1 or KQC44098.1 or KQC45115.1 or KQC45551.1 | -
aldehyde dehydrogenase (3-aminopropanal, NAD) | 3-aminopropanal + H2O + NAD => beta-alanine + 2 H+ + NADH | system | 1.2.1.3 | KQC40567.1 or KQC40810.1 or KQC41864.1 or KQC41919.1 or KQC41920.1 or KQC44387.1 | -
aldehyde dehydrogenase (isoamyl alcohol, NAD) | 3-methylbutanal + H+ + NADH => isoamylol + NAD | system | 1.1.1.-, 1.1.1.1, 1.1.1.284 | KQC41216.1 or KQC41839.1 or KQC42048.1 or KQC44098.1 or KQC45115.1 or KQC45551.1 | -
aldehyde dehydrogenase (isobutyl alcohol, NAD) | H+ + isobutyraldehyde + NADH => isobutanol + NAD | system | 1.1.1.-, 1.1.1.1, 1.1.1.284 | KQC41216.1 or KQC41839.1 or KQC42048.1 or KQC44098.1 or KQC45115.1 or KQC45551.1 | -
aldehyde dehydrogenase (phenylacetaldehyde, NAD) | H2O + NAD + phenylacetaldehyde => 2 H+ + NADH + phenylacetic acid | system | 1.2.1.3 | KQC40567.1 or KQC40810.1 or KQC41919.1 or KQC41920.1 or KQC44387.1 | -
aldehyde dehydrogenase (tryptophol, NAD) | H+ + indol-3-ylacetaldehyde + NADH => NAD + tryptophol | system | 1.1.1.-, 1.1.1.1, 1.1.1.284 | KQC41216.1 or KQC41839.1 or KQC42048.1 or KQC44098.1 or KQC45115.1 or KQC45551.1 | -
formaldehyde dehydrogenase | formaldehyde + glutathione + NAD => H+ + NADH + S-formylglutathione | system | 1.1.1.-, 1.1.1.1, 1.1.1.284 | KQC45115.1 | -
succinate-semialdehyde dehydrogenase (NADP) | H2O + NADP(+) + succinic semialdehyde => 2 H+ + NADPH + succinate | system | 1.2.1.16 | KQC45425.1 | -
2-aminoadipate transaminase | 2-oxoadipic acid + L-glutamate <=> 2-oxoglutarate + L-2-aminoadipate | system | 2.6.1.39, 2.6.1.57, 2.6.1.7 | KQC43024.1 or KQC44052.1 or KQC44463.1 | -
aspartate transaminase | 2-oxoglutarate + L-aspartate <=> L-glutamate + oxaloacetate | system | 2.6.1.1 | KQC42154.1 or KQC42727.1 | -
aspartate transaminase | L-glutamate + oxaloacetate => 2-oxoglutarate + L-aspartate | system | 2.6.1.1 | KQC42154.1 or KQC42727.1 | -
L-erythro-4-hydroxyglutamate:2-oxoglutarate aminotransferase | 2-oxoglutarate + erythro-4-hydroxy-L-glutamic acid => 4-hydroxy-2-oxoglutarate + L-glutamate | system | 2.6.1.1 | KQC42154.1 or KQC42727.1 | -
histidinol-phosphate transaminase | 3-(imidazol-4-yl)-2-oxopropyl dihydrogen phosphate + L-glutamate => 2-oxoglutarate + L-histidinol phosphate | system | 2.6.1.9 | KQC43312.1 | -
phenylalanine transaminase | 2-oxoglutarate + L-phenylalanine <=> keto-phenylpyruvate + L-glutamate | system | 2.6.1.39, 2.6.1.57 | KQC44052.1 | -
phenylalanine transaminase | L-phenylalanine + pyruvate <=> keto-phenylpyruvate + L-alanine | system | 2.6.1.57, 2.6.1.7 | KQC43439.1 | -
tryptophan transaminase | keto-phenylpyruvate + L-tryptophan => indole-3-pyruvate + L-phenylalanine | system | 2.6.1.57, 2.6.1.7 | KQC43439.1 | -
tyrosine transaminase | 3-(4-hydroxyphenyl)pyruvate + L-alanine <=> L-tyrosine + pyruvate | system | 2.6.1.57, 2.6.1.7 | KQC43439.1 | -
tyrosine transaminase | 3-(4-hydroxyphenyl)pyruvate + L-glutamate <=> 2-oxoglutarate + L-tyrosine | system | 2.6.1.39, 2.6.1.57 | KQC44052.1 | -
tryptophan transaminase | 2-oxoglutarate + L-tryptophan => indole-3-pyruvate + L-glutamate | system | 2.6.1.39, 2.6.1.57 | KQC44052.1 | -
tyrosine transaminase | 3-(4-hydroxyphenyl)pyruvate + L-glutamate => 2-oxoglutarate + L-tyrosine | system | 2.6.1.1 | KQC42154.1 or KQC42727.1 | -
alcohol dehydrogenase (ethanol to acetaldehyde) | ethanol + NAD => acetaldehyde + H+ + NADH | system | 1.1.1.1 | KQC41216.1 or KQC41839.1 or KQC42048.1 or KQC45551.1 | -
mitochondrial alcohol dehydrogenase | acetaldehyde + H+ + NADH => ethanol + NAD | system | 1.1.1.1 | KQC41216.1 or KQC41839.1 or KQC42048.1 or KQC44098.1 or KQC45551.1 | -
acetaldehyde dehydrogenase | acetaldehyde + H2O + NAD => acetate + H+ + NADH | system | 1.2.1.3 | KQC40567.1 or KQC40810.1 or KQC41864.1 or KQC41919.1 or KQC41920.1 or KQC44387.1 | -

Genes: KQC43024.1, KQC44052.1, KQC44463.1, KQC41216.1, KQC41839.1, KQC42048.1, KQC45551.1, KQC44098.1, KQC45115.1, KQC40567.1, KQC40810.1, KQC41864.1, KQC41919.1, KQC41920.1, KQC44387.1, KQC42154.1, KQC42727.1, KQC43312.1, KQC45425.1, KQC43439.1